AGORA2 Escherichia coli EC4100B: NAD metabolism
Organism: Escherichia coli EC4100B
18 reactions and 25 genes.

1. L-aspartate oxidase (ASPO1), EC 1.4.3.16
   L-aspartate + H2O + O2 -> Hydrogen peroxide + Ammonium + Oxaloacetate  (cytosol)
   Genes: WP_001094499.1 or ECOL_RS09445

2. L-aspartate oxidase (ASPO5), EC 1.4.3.16
   L-aspartate + Fumarate -> H+ + Iminoaspartate + Succinate  (cytosol)

3. quinolinate synthase (QULNS), EC 4.1.99.-
   Dihydroxyacetone phosphate + Iminoaspartate -> 2 H2O + phosphate + quinolinate(2-)  (cytosol)
   Genes: 945434.3.4516.peg or 945434.3.4517.peg

4. Nicotinate-Nucleotide Diphosphorylase (Carboxylating) (NNDPR), EC 2.4.2.19
   2 H+ + 5-Phospho-alpha-D-ribose 1-diphosphate + quinolinate(2-) -> CO2 + Nicotinate D-ribonucleotide + Diphosphate  (cytosol)
   Genes: 945434.3.1959.peg

5. Nicotinate-Nucleotide Adenylyltransferase (NNATr), EC 2.7.7.1, 2.7.7.18
   ATP + H+ + Nicotinate D-ribonucleotide -> Deamino-NAD+ + Diphosphate  (cytosol)
   Genes: 945434.3.4618.peg

6. NAD synthase (nh3) (NADS1), EC 6.3.1.5, 6.3.5.1
   ATP + Deamino-NAD+ + Ammonium -> AMP + H+ + NAD+ + Diphosphate  (cytosol)
   Genes: 945434.3.4947.peg

7. NAD Synthase (Glutamine-Hydrolysing) (NADS2), EC 6.3.5.1
   ATP + Deamino-NAD+ + L-glutamine + H2O -> AMP + L-glutamate + H+ + NAD+ + Diphosphate  (cytosol)
   Genes: WP_000970116.1

8. Nicotinate-nucleotide dimethylbenzimidazole phosphoribosyltransferase (NNDMBRT), EC 2.4.2.21
   5,6-Dimethylbenzimidazole + Nicotinate D-ribonucleotide -> N1-(5-Phospho-alpha-D-ribosyl)-5,6-dimethylbenzimidazole + H+ + Nicotinate  (cytosol)
   Genes: WP_001193798.1 or ECOL_RS04460

9. NAPRTase (NAPRT), EC 2.4.2.11
   H+ + Nicotinate + 5-Phospho-alpha-D-ribose 1-diphosphate -> Nicotinate D-ribonucleotide + Diphosphate  (cytosol)
   Genes: WP_001297200.1 or ECOL_RS21075

10. Nicotinate D-Ribonucleotide Phosphohydrolase (NT5C), EC 3.1.3.-, 3.1.3.5
   H2O + Nicotinate D-ribonucleotide -> Nicotinate D-ribonucleoside + phosphate  (cytosol)
   Genes: ECOL_RS18475

11. nucleotide phosphatase (NP1_r), EC 2.4.2.1
   H+ + Nicotinate + alpha-D-Ribose 1-phosphate <-> Nicotinate D-ribonucleoside + phosphate  (cytosol)
   Genes: ECOL_RS13595 or WP_000224877.1

12. L-aspartate oxidase (ASPO6), EC 1.4.3.16
   L-aspartate + O2 -> Hydrogen peroxide + H+ + Iminoaspartate  (cytosol)
   Genes: 945434.3.3008.peg

13. NAD Kinase (NADK), EC 2.7.1.23
   ATP + NAD+ -> ADP + H+ + NADP+  (cytosol)

14. nicotinamide-nucleotide adenylyltransferase (NMNAT), EC 2.7.7.1, 2.7.7.18
   ATP + H+ + NMN -> NAD+ + Diphosphate  (cytosol)
   Genes: ECOL_RS13625 or ECOL_RS02300

15. NMN phosphatase (NMNPH), EC 3.1.3.2
   ADP + H+ + NMN -> ATP + N-Ribosylnicotinamide  (cytosol)
   Genes: ECOL_RS13625 or ECOL_RS13770

16. Purine-Nucleoside Phosphorylase (PNP), EC 2.4.2.-, 2.4.2.1
   phosphate + N-Ribosylnicotinamide <-> H+ + Nicotinamide + alpha-D-Ribose 1-phosphate  (cytosol)
   Genes: ECOL_RS13595 or WP_000224877.1

17. nicotinamidase (NNAM), EC 3.5.1.19
   H2O + Nicotinamide -> Nicotinate + Ammonium  (cytosol)
   Genes: ECOL_RS00745

18. NAD(P) transhydrogenase (B-specific) (THD1), EC 1.6.1.1
   NAD+ + NADPH <-> NADH + NADP+  (cytosol)
   Genes: (WP_001120810.1 or ECOL_RS17790) or ECOL_RS01550 or (WP_000014036.1 or ECOL_RS01555)

Genes: WP_001094499.1, ECOL_RS09445, 945434.3.3008.peg, 945434.3.4947.peg, WP_000970116.1, WP_001297200.1, ECOL_RS21075, ECOL_RS13625, ECOL_RS02300, ECOL_RS13770, ECOL_RS00745, 945434.3.4618.peg, WP_001193798.1, ECOL_RS04460, 945434.3.1959.peg, ECOL_RS13595, WP_000224877.1, ECOL_RS18475, 945434.3.4516.peg, 945434.3.4517.peg, WP_001120810.1, ECOL_RS17790, ECOL_RS01550, WP_000014036.1, ECOL_RS01555